Vitamin B6 metabolism in Faecalicoccus pleomorphus
Subsystem of 1323.0 (lanl/friendlyNets), a genome-scale metabolic model of Faecalicoccus pleomorphus. It holds 3 reactions and 3 genes.
The model file names no subsystems; reactions are grouped by the subsystem or pathway that their identifiers have in BiGG, VMH, KEGG or MetaCyc, so a group may be only a fragment of its pathway.

1. pyridoxal-5'-phosphate phosphohydrolase (rxn00123_c0), EC 3.1.3.74
   Pyridoxal phosphate + H2O -> Pyridoxal + Phosphate  (cytosol)
   Genes: WP_181965627.1

2. O-Phospho-4-hydroxy-L-threonine phospho-lyase (adding water) (rxn03446_c0), EC 4.2.3.1
   4-(Phosphonooxy)-threonine + H2O -> 4-Hydroxy-L-threonine + Phosphate  (cytosol)
   Genes: WP_117446417.1

3. O-Phospho-4-hydroxy-L-threonine:2-oxoglutarate aminotransferase (rxn03445_c0), EC 2.6.1.52
   2-Oxoglutarate + 4-(Phosphonooxy)-threonine <-> 2-Oxo-3-hydroxy-4-phosphobutanoate + L-Glutamate  (cytosol)
   Genes: WP_117446201.1